A KEGG organism pathway
Organism: Myroides sp. JBRI-B21084 (Prokaryotes > Bacteria > Bacteroidota > Myroides)
Derived from the reference map by orthology, which does not show that the pathway is active here.

[Reaction sequence 1 (genes listed for only part of it)]
(1) GTP => 2,5-Diamino-6-(5-phospho-D-ribosylamino)pyrimidin-4(3H)-one. GTP + 4 H2O <=> Formate + 2,5-Diamino-6-(5-phospho-D-ribosylamino)pyrimidin-4(3H)-one + 2 Orthophosphate (R00425, EC 3.5.4.25). Catalysed by 3,4-dihydroxy 2-butanone 4-phosphate synthase / GTP cyclohydrolase II: ribB (P3875_00645).
(2) 2,5-Diamino-6-(5-phospho-D-ribosylamino)pyrimidin-4(3H)-one => 5-Amino-6-(5'-phosphoribosylamino)uracil. 2,5-Diamino-6-(5-phospho-D-ribosylamino)pyrimidin-4(3H)-one + H2O <=> 5-Amino-6-(5'-phosphoribosylamino)uracil + Ammonia (R03459, EC 3.5.4.26). Catalysed by diaminohydroxyphosphoribosylaminopyrimidine deaminase / 5-amino-6-(5-phosphoribosylamino)uracil reductase: ribD (P3875_06110).
(3) 5-Amino-6-(5'-phosphoribosylamino)uracil => 5-Amino-6-(5'-phospho-D-ribitylamino)uracil. 5-Amino-6-(5'-phospho-D-ribitylamino)uracil + NADP+ <=> 5-Amino-6-(5'-phosphoribosylamino)uracil + NADPH + H+ (R03458, EC 1.1.1.193). Catalysed by diaminohydroxyphosphoribosylaminopyrimidine deaminase / 5-amino-6-(5-phosphoribosylamino)uracil reductase: ribD.
(4) 5-Amino-6-(5'-phospho-D-ribitylamino)uracil => 5-Amino-6-(1-D-ribitylamino)uracil. Reaction R07280. No gene is listed for this step.
(5) New starting compound: D-Ribulose 5-phosphate => L-3,4-Dihydroxybutan-2-one 4-phosphate. D-Ribulose 5-phosphate <=> L-3,4-Dihydroxybutan-2-one 4-phosphate + Formate (R07281, EC 4.1.99.12). Catalysed by 3,4-dihydroxy 2-butanone 4-phosphate synthase / GTP cyclohydrolase II: ribB.
(6) 5-Amino-6-(1-D-ribitylamino)uracil + L-3,4-Dihydroxybutan-2-one 4-phosphate => 6,7-Dimethyl-8-(D-ribityl)lumazine. 5-Amino-6-(1-D-ribitylamino)uracil + L-3,4-Dihydroxybutan-2-one 4-phosphate <=> 6,7-Dimethyl-8-(D-ribityl)lumazine + 2 H2O + Orthophosphate (R04457, EC 2.5.1.78). Catalysed by 6,7-dimethyl-8-ribityllumazine synthase: ribH (P3875_06160).
(7) 6,7-Dimethyl-8-(D-ribityl)lumazine => Riboflavin. 2 6,7-Dimethyl-8-(D-ribityl)lumazine <=> Riboflavin + 5-Amino-6-(1-D-ribitylamino)uracil (R00066, EC 2.5.1.9). Catalysed by riboflavin synthase: P3875_10880.
(8) Riboflavin => FMN. ATP + Riboflavin <=> ADP + FMN (R00549, EC 2.7.1.26). Catalysed by riboflavin kinase / FMN adenylyltransferase: P3875_02515.
(9) FMN => FAD. ATP + FMN <=> Diphosphate + FAD (R00161, EC 2.7.7.2). Catalysed by riboflavin kinase / FMN adenylyltransferase: P3875_02515.

The pathway described above: Riboflavin metabolism - Myroides sp. JBRI-B21084
KEGG pathway mcla00740
Class: Metabolism > Metabolism of cofactors and vitamins
